A KEGG organism pathway
Organism: Geobacillus sp. Y4.1MC1 (Prokaryotes > Bacteria > Bacilli > Geobacillus)
Genes are placed on KEGG's reference pathway by orthology. The organism may not use every step.
Only part of this genome's gene assignments is listed here.

[Reaction sequence 1]
1. Acetyl-[acyl-carrier protein] + Malonyl-[acyl-carrier protein] => Acetoacetyl-[acp]. Acetyl-[acyl-carrier protein] + Malonyl-[acyl-carrier protein] <=> Acetoacetyl-[acp] + CO2 + Acyl-carrier protein (R04355, EC 2.3.1.179). Catalysed by 3-oxoacyl-[acyl-carrier-protein] synthase II: GY4MC1_3044.
2. Acetoacetyl-[acp] <=> (3R)-3-Hydroxybutanoyl-[acyl-carrier protein]. (3R)-3-Hydroxybutanoyl-[acyl-carrier protein] + NADP+ <=> Acetoacetyl-[acp] + NADPH + H+ (R04533, EC 1.1.1.100). Catalysed by 3-oxoacyl-[acyl-carrier protein] reductase: GY4MC1_0816, GY4MC1_1790, GY4MC1_2617, GY4MC1_2719, GY4MC1_2872.
3. (3R)-3-Hydroxybutanoyl-[acyl-carrier protein] <=> But-2-enoyl-[acyl-carrier protein]. (3R)-3-Hydroxybutanoyl-[acyl-carrier protein] <=> But-2-enoyl-[acyl-carrier protein] + H2O (R04428, EC 4.2.1.59). Catalysed by 3-hydroxyacyl-[acyl-carrier-protein] dehydratase: GY4MC1_3667.
4. But-2-enoyl-[acyl-carrier protein] <=> Butyryl-[acp]. Butyryl-[acp] + NAD+ <=> But-2-enoyl-[acyl-carrier protein] + NADH + H+ (R04429, EC 1.3.1.9). Catalysed by enoyl-[acyl-carrier protein] reductase I: GY4MC1_3015; enoyl-[acyl-carrier protein] reductase II: GY4MC1_1497. Alternatively: Butyryl-[acp] + NADP+ <=> But-2-enoyl-[acyl-carrier protein] + NADPH + H+ (R04430, EC 1.3.1.10, 1.3.1.104). Catalysed by enoyl-[acyl-carrier protein] reductase I: GY4MC1_3015; enoyl-[acyl-carrier protein] reductase III: GY4MC1_3310.
5. Butyryl-[acp] + Malonyl-[acyl-carrier protein] => 3-Oxohexanoyl-[acp]. Butyryl-[acp] + Malonyl-[acyl-carrier protein] <=> 3-Oxohexanoyl-[acp] + CO2 + Acyl-carrier protein (R04952, EC 2.3.1.179). Catalysed by 3-oxoacyl-[acyl-carrier-protein] synthase II: GY4MC1_3044.
6. 3-Oxohexanoyl-[acp] <=> (3R)-3-Hydroxyhexanoyl-[acyl-carrier protein]. (3R)-3-Hydroxyhexanoyl-[acyl-carrier protein] + NADP+ <=> 3-Oxohexanoyl-[acp] + NADPH + H+ (R04953, EC 1.1.1.100). Catalysed by 3-oxoacyl-[acyl-carrier protein] reductase: GY4MC1_0816, GY4MC1_1790, GY4MC1_2617, GY4MC1_2719, GY4MC1_2872.
7. (3R)-3-Hydroxyhexanoyl-[acyl-carrier protein] <=> trans-Hex-2-enoyl-[acp]. (3R)-3-Hydroxyhexanoyl-[acyl-carrier protein] <=> trans-Hex-2-enoyl-[acp] + H2O (R04954, EC 4.2.1.59). Catalysed by 3-hydroxyacyl-[acyl-carrier-protein] dehydratase: GY4MC1_3667.
8. trans-Hex-2-enoyl-[acp] <=> Hexanoyl-[acp]. Hexanoyl-[acp] + NAD+ <=> trans-Hex-2-enoyl-[acp] + NADH + H+ (R04955, EC 1.3.1.9). Catalysed by enoyl-[acyl-carrier protein] reductase I: GY4MC1_3015; enoyl-[acyl-carrier protein] reductase II: GY4MC1_1497. Alternatively: Hexanoyl-[acp] + NADP+ <=> trans-Hex-2-enoyl-[acp] + NADPH + H+ (R04956, EC 1.3.1.10, 1.3.1.104). Catalysed by enoyl-[acyl-carrier protein] reductase I: GY4MC1_3015; enoyl-[acyl-carrier protein] reductase III: GY4MC1_3310.
9. Hexanoyl-[acp] + Malonyl-[acyl-carrier protein] => 3-Oxooctanoyl-[acp]. Hexanoyl-[acp] + Malonyl-[acyl-carrier protein] <=> 3-Oxooctanoyl-[acp] + CO2 + Acyl-carrier protein (R04957, EC 2.3.1.179). Catalysed by 3-oxoacyl-[acyl-carrier-protein] synthase II: GY4MC1_3044.
10. 3-Oxooctanoyl-[acp] <=> (3R)-3-Hydroxyoctanoyl-[acyl-carrier protein]. (3R)-3-Hydroxyoctanoyl-[acyl-carrier protein] + NADP+ <=> 3-Oxooctanoyl-[acp] + NADPH + H+ (R04536, EC 1.1.1.100). Catalysed by 3-oxoacyl-[acyl-carrier protein] reductase: GY4MC1_0816, GY4MC1_1790, GY4MC1_2617, GY4MC1_2719, GY4MC1_2872.
11. (3R)-3-Hydroxyoctanoyl-[acyl-carrier protein] <=> trans-Oct-2-enoyl-[acp]. (3R)-3-Hydroxyoctanoyl-[acyl-carrier protein] <=> trans-Oct-2-enoyl-[acp] + H2O (R04537, EC 4.2.1.59). Catalysed by 3-hydroxyacyl-[acyl-carrier-protein] dehydratase: GY4MC1_3667.
12. trans-Oct-2-enoyl-[acp] <=> Octanoyl-[acp]. Octanoyl-[acp] + NAD+ <=> trans-Oct-2-enoyl-[acp] + NADH + H+ (R04958, EC 1.3.1.9). Catalysed by enoyl-[acyl-carrier protein] reductase I: GY4MC1_3015; enoyl-[acyl-carrier protein] reductase II: GY4MC1_1497. Alternatively: Octanoyl-[acp] + NADP+ <=> trans-Oct-2-enoyl-[acp] + NADPH + H+ (R04959, EC 1.3.1.10, 1.3.1.104). Catalysed by enoyl-[acyl-carrier protein] reductase I: GY4MC1_3015; enoyl-[acyl-carrier protein] reductase III: GY4MC1_3310.
13. Octanoyl-[acp] + Malonyl-[acyl-carrier protein] => 3-Oxodecanoyl-[acp]. Octanoyl-[acp] + Malonyl-[acyl-carrier protein] <=> 3-Oxodecanoyl-[acp] + CO2 + Acyl-carrier protein (R04960, EC 2.3.1.179). Catalysed by 3-oxoacyl-[acyl-carrier-protein] synthase II: GY4MC1_3044.
14. 3-Oxodecanoyl-[acp] <=> (3R)-3-Hydroxydecanoyl-[acyl-carrier protein]. (3R)-3-Hydroxydecanoyl-[acyl-carrier protein] + NADP+ <=> 3-Oxodecanoyl-[acp] + NADPH (R04534, EC 1.1.1.100). Catalysed by 3-oxoacyl-[acyl-carrier protein] reductase: GY4MC1_0816, GY4MC1_1790, GY4MC1_2617, GY4MC1_2719, GY4MC1_2872.
15. (3R)-3-Hydroxydecanoyl-[acyl-carrier protein] <=> trans-Dec-2-enoyl-[acp]. (3R)-3-Hydroxydecanoyl-[acyl-carrier protein] <=> trans-Dec-2-enoyl-[acp] + H2O (R04535, EC 4.2.1.59). Catalysed by 3-hydroxyacyl-[acyl-carrier-protein] dehydratase: GY4MC1_3667.
16. trans-Dec-2-enoyl-[acp] <=> Decanoyl-[acp]. Decanoyl-[acp] + NAD+ <=> trans-Dec-2-enoyl-[acp] + NADH + H+ (R04961, EC 1.3.1.9). Catalysed by enoyl-[acyl-carrier protein] reductase I: GY4MC1_3015; enoyl-[acyl-carrier protein] reductase II: GY4MC1_1497. Alternatively: Decanoyl-[acp] + NADP+ <=> trans-Dec-2-enoyl-[acp] + NADPH + H+ (R04962, EC 1.3.1.10, 1.3.1.104). Catalysed by enoyl-[acyl-carrier protein] reductase I: GY4MC1_3015; enoyl-[acyl-carrier protein] reductase III: GY4MC1_3310.
17. Decanoyl-[acp] + Malonyl-[acyl-carrier protein] => 3-Oxododecanoyl-[acp]. Decanoyl-[acp] + Malonyl-[acyl-carrier protein] <=> 3-Oxododecanoyl-[acp] + CO2 + Acyl-carrier protein (R04963, EC 2.3.1.179). Catalysed by 3-oxoacyl-[acyl-carrier-protein] synthase II: GY4MC1_3044.
18. 3-Oxododecanoyl-[acp] <=> (3R)-3-Hydroxydodecanoyl-[acyl-carrier protein]. (3R)-3-Hydroxydodecanoyl-[acyl-carrier protein] + NADP+ <=> 3-Oxododecanoyl-[acp] + NADPH + H+ (R04964, EC 1.1.1.100). Catalysed by 3-oxoacyl-[acyl-carrier protein] reductase: GY4MC1_0816, GY4MC1_1790, GY4MC1_2617, GY4MC1_2719, GY4MC1_2872.
19. (3R)-3-Hydroxydodecanoyl-[acyl-carrier protein] <=> trans-Dodec-2-enoyl-[acp]. (3R)-3-Hydroxydodecanoyl-[acyl-carrier protein] <=> trans-Dodec-2-enoyl-[acp] + H2O (R04965, EC 4.2.1.59). Catalysed by 3-hydroxyacyl-[acyl-carrier-protein] dehydratase: GY4MC1_3667.
20. trans-Dodec-2-enoyl-[acp] <=> Dodecanoyl-[acyl-carrier protein]. Dodecanoyl-[acyl-carrier protein] + NAD+ <=> trans-Dodec-2-enoyl-[acp] + NADH + H+ (R04724, EC 1.3.1.9). Catalysed by enoyl-[acyl-carrier protein] reductase I: GY4MC1_3015; enoyl-[acyl-carrier protein] reductase II: GY4MC1_1497. Alternatively: Dodecanoyl-[acyl-carrier protein] + NADP+ <=> trans-Dodec-2-enoyl-[acp] + NADPH + H+ (R04725, EC 1.3.1.10, 1.3.1.104). Catalysed by enoyl-[acyl-carrier protein] reductase I: GY4MC1_3015; enoyl-[acyl-carrier protein] reductase III: GY4MC1_3310.
21. Dodecanoyl-[acyl-carrier protein] + Malonyl-[acyl-carrier protein] => 3-Oxotetradecanoyl-[acp]. Dodecanoyl-[acyl-carrier protein] + Malonyl-[acyl-carrier protein] <=> 3-Oxotetradecanoyl-[acp] + CO2 + Acyl-carrier protein (R04726, EC 2.3.1.179). Catalysed by 3-oxoacyl-[acyl-carrier-protein] synthase II: GY4MC1_3044.
22. 3-Oxotetradecanoyl-[acp] <=> (3R)-3-Hydroxytetradecanoyl-[acyl-carrier protein]. (3R)-3-Hydroxytetradecanoyl-[acyl-carrier protein] + NADP+ <=> 3-Oxotetradecanoyl-[acp] + NADPH + H+ (R04566, EC 1.1.1.100). Catalysed by 3-oxoacyl-[acyl-carrier protein] reductase: GY4MC1_0816, GY4MC1_1790, GY4MC1_2617, GY4MC1_2719, GY4MC1_2872.
23. (3R)-3-Hydroxytetradecanoyl-[acyl-carrier protein] <=> trans-Tetradec-2-enoyl-[acp]. (3R)-3-Hydroxytetradecanoyl-[acyl-carrier protein] <=> trans-Tetradec-2-enoyl-[acp] + H2O (R04568, EC 4.2.1.59). Catalysed by 3-hydroxyacyl-[acyl-carrier-protein] dehydratase: GY4MC1_3667.
24. trans-Tetradec-2-enoyl-[acp] <=> Tetradecanoyl-[acp]. Tetradecanoyl-[acp] + NAD+ <=> trans-Tetradec-2-enoyl-[acp] + NADH + H+ (R04966, EC 1.3.1.9). Catalysed by enoyl-[acyl-carrier protein] reductase I: GY4MC1_3015; enoyl-[acyl-carrier protein] reductase II: GY4MC1_1497. Alternatively: Tetradecanoyl-[acp] + NADP+ <=> trans-Tetradec-2-enoyl-[acp] + NADPH + H+ (R04967, EC 1.3.1.10, 1.3.1.104). Catalysed by enoyl-[acyl-carrier protein] reductase I: GY4MC1_3015; enoyl-[acyl-carrier protein] reductase III: GY4MC1_3310.
25. Tetradecanoyl-[acp] + Malonyl-[acyl-carrier protein] => 3-Oxohexadecanoyl-[acp]. Tetradecanoyl-[acp] + Malonyl-[acyl-carrier protein] <=> 3-Oxohexadecanoyl-[acp] + CO2 + Acyl-carrier protein (R04968, EC 2.3.1.179). Catalysed by 3-oxoacyl-[acyl-carrier-protein] synthase II: GY4MC1_3044.
26. 3-Oxohexadecanoyl-[acp] <=> (3R)-3-Hydroxypalmitoyl-[acyl-carrier protein]. (3R)-3-Hydroxypalmitoyl-[acyl-carrier protein] + NADP+ <=> 3-Oxohexadecanoyl-[acp] + NADPH + H+ (R04543, EC 1.1.1.100). Catalysed by 3-oxoacyl-[acyl-carrier protein] reductase: GY4MC1_0816, GY4MC1_1790, GY4MC1_2617, GY4MC1_2719, GY4MC1_2872.
27. (3R)-3-Hydroxypalmitoyl-[acyl-carrier protein] <=> trans-Hexadec-2-enoyl-[acp]. (3R)-3-Hydroxypalmitoyl-[acyl-carrier protein] <=> trans-Hexadec-2-enoyl-[acp] + H2O (R04544, EC 4.2.1.59). Catalysed by 3-hydroxyacyl-[acyl-carrier-protein] dehydratase: GY4MC1_3667.
28. trans-Hexadec-2-enoyl-[acp] <=> Hexadecanoyl-[acp]. Hexadecanoyl-[acp] + NAD+ <=> trans-Hexadec-2-enoyl-[acp] + NADH + H+ (R04969, EC 1.3.1.9). Catalysed by enoyl-[acyl-carrier protein] reductase I: GY4MC1_3015; enoyl-[acyl-carrier protein] reductase II: GY4MC1_1497. Alternatively: Hexadecanoyl-[acp] + NADP+ <=> trans-Hexadec-2-enoyl-[acp] + NADPH + H+ (R04970, EC 1.3.1.10, 1.3.1.104). Catalysed by enoyl-[acyl-carrier protein] reductase I: GY4MC1_3015; enoyl-[acyl-carrier protein] reductase III: GY4MC1_3310.

[Reaction sequence 2 (genes listed for only part of it)]
1. Acetyl-CoA <=> Malonyl-CoA. ATP + Acetyl-CoA + HCO3- <=> ADP + Orthophosphate + Malonyl-CoA (R00742, EC 6.4.1.2). Catalysed by acetyl-CoA carboxylase, biotin carboxylase subunit: GY4MC1_1170, GY4MC1_1700; acetyl-CoA carboxylase carboxyl transferase subunit alpha: GY4MC1_0827; acetyl-CoA carboxylase carboxyl transferase subunit beta: GY4MC1_0826; acetyl-CoA carboxylase biotin carboxyl carrier protein: GY4MC1_1169, GY4MC1_1701.
2. Malonyl-CoA => Malonyl-[acyl-carrier protein]. Malonyl-CoA + Acyl-carrier protein <=> CoA + Malonyl-[acyl-carrier protein] (R01626, EC 2.3.1.39). Catalysed by [acyl-carrier-protein] S-malonyltransferase: GY4MC1_2720.
3. From the substrate of step 1: Acetyl-CoA => Acetyl-[acyl-carrier protein]. Reaction R01624.
4. Acetyl-[acyl-carrier protein] + Malonyl-[acyl-carrier protein] => Acetoacetyl-[acp]. Reaction R04355 (GY4MC1_3044), as in step 1 of reaction sequence 1.
Alternative to steps 3-4: Acetyl-CoA + Malonyl-[acyl-carrier protein] => Acetoacetyl-[acp]. Acetyl-CoA + Malonyl-[acyl-carrier protein] <=> Acetoacetyl-[acp] + CoA + CO2 (R10707, EC 2.3.1.180). Catalysed by 3-oxoacyl-[acyl-carrier-protein] synthase III: GY4MC1_3045.

[Further reactions]
Hexadecanoic acid => Palmitoyl-CoA. ATP + Hexadecanoic acid + CoA <=> AMP + Palmitoyl-CoA + Diphosphate (R01280, EC 6.2.1.3). Catalysed by long-chain-fatty-acid---CoA ligase: GY4MC1_0877, GY4MC1_3141.
Acyl-[acyl-carrier protein] + Malonyl-[acyl-carrier protein] => 3-Oxoacyl-[acyl-carrier protein]. Acyl-[acyl-carrier protein] + Malonyl-[acyl-carrier protein] <=> 3-Oxoacyl-[acyl-carrier protein] + CO2 + Acyl-carrier protein (R02768, EC 2.3.1.179). Catalysed by 3-oxoacyl-[acyl-carrier-protein] synthase II: GY4MC1_3044.
3-Oxoacyl-[acyl-carrier protein] <=> (3R)-3-Hydroxyacyl-[acyl-carrier protein]. (3R)-3-Hydroxyacyl-[acyl-carrier protein] + NADP+ <=> 3-Oxoacyl-[acyl-carrier protein] + NADPH + H+ (R02767, EC 1.1.1.100). Catalysed by 3-oxoacyl-[acyl-carrier protein] reductase: GY4MC1_0816, GY4MC1_1790, GY4MC1_2617, GY4MC1_2719, GY4MC1_2872.
(3R)-3-Hydroxyacyl-[acyl-carrier protein] <=> trans-2,3-Dehydroacyl-[acyl-carrier protein]. (3R)-3-Hydroxyacyl-[acyl-carrier protein] <=> trans-2,3-Dehydroacyl-[acyl-carrier protein] + H2O (R10208, EC 4.2.1.59). Catalysed by 3-hydroxyacyl-[acyl-carrier-protein] dehydratase: GY4MC1_3667.
trans-2,3-Dehydroacyl-[acyl-carrier protein] <=> Acyl-[acyl-carrier protein]. Acyl-[acyl-carrier protein] + NAD+ <=> trans-2,3-Dehydroacyl-[acyl-carrier protein] + NADH + H+ (R01403, EC 1.3.1.9). Catalysed by enoyl-[acyl-carrier protein] reductase I: GY4MC1_3015; enoyl-[acyl-carrier protein] reductase II: GY4MC1_1497.
trans-2,3-Dehydroacyl-[acyl-carrier protein] <=> Acyl-[acyl-carrier protein]. Acyl-[acyl-carrier protein] + NADP+ <=> trans-2,3-Dehydroacyl-[acyl-carrier protein] + NADPH + H+ (R01404, EC 1.3.1.10, 1.3.1.104). Catalysed by enoyl-[acyl-carrier protein] reductase I: GY4MC1_3015; enoyl-[acyl-carrier protein] reductase III: GY4MC1_3310.
Hexadecanoyl-[acp] + Malonyl-[acyl-carrier protein] => 3-Oxostearoyl-[acp]. Hexadecanoyl-[acp] + Malonyl-[acyl-carrier protein] <=> 3-Oxostearoyl-[acp] + Acyl-carrier protein + CO2 (R07762, EC 2.3.1.179). Catalysed by 3-oxoacyl-[acyl-carrier-protein] synthase II: GY4MC1_3044.
3-Oxostearoyl-[acp] <=> (3R)-3-Hydroxyoctadecanoyl-[acyl-carrier protein]. 3-Oxostearoyl-[acp] + NADPH + H+ <=> (3R)-3-Hydroxyoctadecanoyl-[acyl-carrier protein] + NADP+ (R07763, EC 1.1.1.100). Catalysed by 3-oxoacyl-[acyl-carrier protein] reductase: GY4MC1_0816, GY4MC1_1790, GY4MC1_2617, GY4MC1_2719, GY4MC1_2872.
(3R)-3-Hydroxyoctadecanoyl-[acyl-carrier protein] <=> (2E)-Octadecenoyl-[acp]. (3R)-3-Hydroxyoctadecanoyl-[acyl-carrier protein] <=> (2E)-Octadecenoyl-[acp] + H2O (R07764, EC 2.3.1.-, 4.2.1.-). Catalysed by 3-hydroxyacyl-[acyl-carrier-protein] dehydratase: GY4MC1_3667.
(2E)-Octadecenoyl-[acp] <=> Octadecanoyl-[acyl-carrier protein]. (2E)-Octadecenoyl-[acp] + NADH + H+ <=> Octadecanoyl-[acyl-carrier protein] + NAD+ (R07765, EC 1.3.1.9). Catalysed by enoyl-[acyl-carrier protein] reductase I: GY4MC1_3015; enoyl-[acyl-carrier protein] reductase II: GY4MC1_1497.
Long-chain fatty acid => Long-chain acyl-CoA. ATP + Long-chain fatty acid + CoA <=> AMP + Diphosphate + Long-chain acyl-CoA (R00390, EC 6.2.1.3). Catalysed by long-chain-fatty-acid---CoA ligase: GY4MC1_0877, GY4MC1_3141.

This pathway is Fatty acid biosynthesis - Geobacillus sp. Y4.1MC1.
KEGG pathway gmc00061
Class: Metabolism > Lipid metabolism

[Modules complete in this genome]
beta-Oxidation, acyl-CoA synthesis (M00086)
Fatty acid biosynthesis, initiation (M00082)
Fatty acid biosynthesis, elongation (M00083)
